2-Oxoglutarate Decarboxylation to Succinyl-CoA (PW336804)

Organism: Providencia stuartii ATCC 25827
Category: Metabolic
Propagated by homology from PW002108

Description
2-oxoglutarate dehydrogenase complex is consisted of oxoglutarate decarboxylase, dihydrolipoyl succinyltransferase and dihydrolipoyl dehydrogenase), which is a rate-limiting enzyme of the citric acid cycle (TCA cycle) in prokaryote. The reaction that catalyzed by 2-oxoglutarate dehydrogenase complex can be generalized as 2-oxoglutarate + coenzyme A + NAD+ → succinyl-CoA + CO2 + NADH. During the OGDHC reaction cycle, 2-oxoglutarate is bound and decarboxylated by E1(o), a thiamin-diphosphate cofactor containing enzyme. The succinyl group is transferred to the lipoyl domain of E2(o) where it is carried to the active site and transferred to coenzyme A, forming succinyl-CoA. During this transfer the lipoyl group is reduced to dihydrolipoyl. The succinyl-CoA is released and the lipoyl domain of E2(o) is oxidized by E3 via transfer of protons to NAD, forming NADH and regenerating the lipoyl group back to lipoyllysine for another cycle. Under aerobic growth conditions the OGDHC not only catalyzes a key reaction in the TCA cycle, it also provides succinyl-CoA for methionine and lysine biosynthesis, the latter pathway also leading to peptidoglycan biosynthesis. The synthesis of the OGDHC is repressed by anaerobiosis and is also subject to glucose repression. It is induced by aerobic growth on acetate. (EcoCyc)